# Acarbose and validamycin biosynthesis - Paenibacillus polymyxa E681
KEGG pathway ppy00525
Organism: Paenibacillus polymyxa E681 (Prokaryotes > Bacteria > Bacilli > Paenibacillus)
Derived from the reference map by orthology, which does not show that the pathway is active here.
Class: Metabolism > Biosynthesis of other secondary metabolites

## Reactions
  D-Glucose 1-phosphate => dTDP-glucose. dTTP + D-Glucose 1-phosphate <=> Diphosphate + dTDP-glucose (R02328, EC 2.7.7.24). Catalysed by glucose-1-phosphate thymidylyltransferase: PPE_03838, PPE_04331.
  dTDP-glucose => dTDP-4-oxo-6-deoxy-D-glucose. dTDP-glucose <=> dTDP-4-oxo-6-deoxy-D-glucose + H2O (R06513, EC 4.2.1.46). Catalysed by dTDP-glucose 4,6-dehydratase: PPE_04327.
